Cofactor and Prosthetic Group Biosynthesis in Ruminococcus flavefaciens XPD3002
Subsystem of EMBL GEMs Ruminococcus flavefaciens XPD3002, a genome-scale metabolic model of Ruminococcus flavefaciens XPD3002. It holds 101 reactions and 67 genes.
The model file names no subsystems; reactions are grouped by the subsystem or pathway that their identifiers have in BiGG, VMH, KEGG or MetaCyc, so a group may be only a fragment of its pathway.

reaction | equation | compartment | EC | gene rule | PMID
ADCS: 4-amino-4-deoxychorismate synthase | Chorismate + L-Glutamine -> 4-amino-4-deoxychorismate + L-Glutamate | cytosol | 2.6.1.85 | - | -
ADCL: 4-aminobenzoate synthase | 4-amino-4-deoxychorismate -> 4-Aminobenzoate + H+ + Pyruvate | cytosol | 4.1.3.38 | WP_075424799.1 | -
DXPS: 1-deoxy-D-xylulose 5-phosphate synthase | Glyceraldehyde 3-phosphate + H+ + Pyruvate -> CO2 + 1-deoxy-D-xylulose 5-phosphate | cytosol | 2.2.1.7 | WP_075424519.1 | -
DXPRIi: 1-deoxy-D-xylulose reductoisomerase | 1-deoxy-D-xylulose 5-phosphate + H+ + Nicotinamide adenine dinucleotide phosphate - reduced -> 2-C-methyl-D-erythritol 4-phosphate + Nicotinamide adenine dinucleotide phosphate | cytosol | 1.1.1.267 | WP_075424355.1 | -
MEPCT: 2-C-methyl-D-erythritol 4-phosphate cytidylyltransferase | 2-C-methyl-D-erythritol 4-phosphate + CTP + H+ -> 4-(cytidine 5'-diphospho)-2-C-methyl-D-erythritol + Diphosphate | cytosol | 2.7.7.60 | WP_075423031.1 | -
CDPMEK: 4-(cytidine 5'-diphospho)-2-C-methyl-D-erythritol kinase | 4-(cytidine 5'-diphospho)-2-C-methyl-D-erythritol + ATP -> 2-phospho-4-(cytidine 5'-diphospho)-2-C-methyl-D-erythritol + ADP + H+ | cytosol | 2.7.1.148 | WP_075423054.1 | -
MECDPS: 2-C-methyl-D-erythritol 2,4-cyclodiphosphate synthase | 2-phospho-4-(cytidine 5'-diphospho)-2-C-methyl-D-erythritol -> 2-C-methyl-D-erythritol 2,4-cyclodiphosphate + CMP | cytosol | 4.6.1.12 | WP_075423032.1 | -
MECDPDH2: 2C-methyl-D-erythritol 2,4 cyclodiphosphate dehydratase | 2-C-methyl-D-erythritol 2,4-cyclodiphosphate + Nicotinamide adenine dinucleotide - reduced -> 1-hydroxy-2-methyl-2-(E)-butenyl 4-diphosphate + H2O + Nicotinamide adenine dinucleotide | cytosol | - | WP_075424352.1 | -
DMPPS: 1-hydroxy-2-methyl-2-(E)-butenyl 4-diphosphate reductase (dmpp) | H+ + 1-hydroxy-2-methyl-2-(E)-butenyl 4-diphosphate + Nicotinamide adenine dinucleotide - reduced -> Dimethylallyl diphosphate + H2O + Nicotinamide adenine dinucleotide | cytosol | 1.17.1.2 | WP_075423075.1 | -
DMATT: Dimethylallyltranstransferase | Dimethylallyl diphosphate + Isopentenyl diphosphate -> Geranyl diphosphate + Diphosphate | cytosol | 2.5.1.1 | WP_082334955.1 | -
GRTT: Geranyltranstransferase | Geranyl diphosphate + Isopentenyl diphosphate -> Farnesyl diphosphate + Diphosphate | cytosol | 2.5.1.10 | WP_082334955.1 | -
OCTDPS: Octaprenyl pyrophosphate synthase | Farnesyl diphosphate + 5 Isopentenyl diphosphate -> All-trans-Octaprenyl diphosphate + 5 Diphosphate | cytosol | 2.5.1.90 | - | -
DHNAOT: 1,4-dihydroxy-2-naphthoate octaprenyltransferase | 1,4-Dihydroxy-2-naphthoate + All-trans-Octaprenyl diphosphate -> 2-Demethylmenaquinone 8 + CO2 + H+ + Diphosphate | cytosol | - | - | -
AMMQT8_2: S-adenosylmethione:2-demethylmenaquinone methyltransferase | 2-Demethylmenaquinone 8 + S-Adenosyl-L-methionine -> S-Adenosyl-L-homocysteine + H+ + Menaquinone 8 | cytosol | - | WP_075423658.1 | -
ASPO4: L-aspartate oxidase | L-Aspartate + Menaquinone 8 -> H+ + Iminoaspartate + Menaquinol 8 | cytosol | - | WP_075425738.1 | -
QULNS: Quinolinate synthase | Dihydroxyacetone phosphate + Iminoaspartate -> 2 H2O + Phosphate + Quinolinate | cytosol | 2.5.1.72 | WP_075425025.1 | -
NNDPR: Nicotinate-nucleotide diphosphorylase (carboxylating) | 2 H+ + 5-Phospho-alpha-D-ribose 1-diphosphate + Quinolinate -> CO2 + Nicotinate D-ribonucleotide + Diphosphate | cytosol | 2.4.2.19 | WP_075425740.1 | -
UDCPDPS: Undecaprenyl diphosphate synthase | Farnesyl diphosphate + 8 Isopentenyl diphosphate -> 8 Diphosphate + Undecaprenyl diphosphate | cytosol | 2.5.1, 2.5.1.31, 2.5.1. | WP_075424357.1 | -
IPDDI: Isopentenyl-diphosphate D-isomerase | Isopentenyl diphosphate <-> Dimethylallyl diphosphate | cytosol | 5.3.3.2 | WP_075423146.1 | -
IPDPS: 1-hydroxy-2-methyl-2-(E)-butenyl 4-diphosphate reductase (ipdp) | H+ + 1-hydroxy-2-methyl-2-(E)-butenyl 4-diphosphate + Nicotinamide adenine dinucleotide - reduced -> H2O + Isopentenyl diphosphate + Nicotinamide adenine dinucleotide | cytosol | 1.17.1.2 | WP_075423075.1 | -
THZPSN: Thiazole phosphate synthesis | ATP + L-Cysteine + 1-deoxy-D-xylulose 5-phosphate + L-Tyrosine -> 4-Methyl-5-(2-phosphoethyl)-thiazole + L-Alanine + AMP + CO2 + H+ + H2O + Diphosphate + 4-Hydroxy-benzyl alcohol | cytosol | - | WP_075423880.1 or WP_075423921.1 or (WP_075423101.1 and WP_075423699.1) | -
TMPPP: Thiamine-phosphate diphosphorylase | 2-Methyl-4-amino-5-hydroxymethylpyrimidine diphosphate + 4-Methyl-5-(2-phosphoethyl)-thiazole + H+ -> Diphosphate + Thiamin monophosphate | cytosol | 2.5.1.3 | WP_075423923.1 or WP_075423924.1 | -
TMPK: Thiamine-phosphate kinase | ATP + Thiamin monophosphate -> ADP + Thiamine diphosphate | cytosol | 2.7.4.16 | - | -
ALATA_L2: Alanine transaminase | L-Alanine + Pyridoxal 5'-phosphate -> Pyridoxamine 5'-phosphate + Pyruvate | cytosol | - | WP_075424815.1 | -
HYPOE: Hypothetical enyme | H2O + Pyridoxamine 5'-phosphate -> Phosphate + Pyridoxamine | cytosol | 3.1.3.74 | - | -
PYDAMK: Pyridoxamine kinase | ATP + Pyridoxamine -> ADP + H+ + Pyridoxamine 5'-phosphate | cytosol | 2.7.1.35 | WP_075423097.1 | -
PYAM5PO: Pyridoxamine 5'-phosphate oxidase | H2O + O2 + Pyridoxamine 5'-phosphate -> Hydrogen peroxide + Ammonium + Pyridoxal 5'-phosphate | cytosol | 1.4.3.5 | - | -
ALATA_D2: D-alanine transaminase | D-Alanine + Pyridoxal 5'-phosphate -> Pyridoxamine 5'-phosphate + Pyruvate | cytosol | - | WP_075424815.1 | -
PYDXPP: Pyridoxal 5-phosphate phosphatase | H2O + Pyridoxal 5'-phosphate -> Phosphate + Pyridoxal | cytosol | 3.1.3.74 | WP_075423018.1 | -
PYDXK: Pyridoxal kinase | ATP + Pyridoxal -> ADP + H+ + Pyridoxal 5'-phosphate | cytosol | 2.7.1.35 | WP_075423097.1 | -
THZPSN3: Thiazole phosphate synthesis | ATP + Dehydroglycine + 1-deoxy-D-xylulose 5-phosphate + H+ + IscS with bound sulfur + Nicotinamide adenine dinucleotide phosphate - reduced -> 4-Methyl-5-(2-phosphoethyl)-thiazole + AMP + CO2 + 2 H2O + IscS sulfur acceptor protein + Nicotinamide adenine dinucleotide phosphate + Diphosphate | cytosol | - | (WP_075423100.1 and WP_075423700.1 and WP_075423919.1 and WP_075423924.1) or (WP_075423377.1 and WP_075423700.1 and WP_075423919.1 and WP_075423924.1) | -
ICYSDS: ISC Cysteine desulfuration | L-Cysteine + IscS sulfur acceptor protein -> L-Alanine + IscS with bound sulfur | cytosol | - | WP_075423100.1 or WP_075423377.1 | -
I2FE2SR: ISC [2Fe-2S] regeneration | [2Fe-1S] desulfurated iron-sulfur cluster + IscS with bound sulfur + IscU scaffold protein -> 4 H+ + IscS sulfur acceptor protein + IscU with bound [2Fe-2S] cluster | cytosol | - | (WP_075423100.1 and WP_075423379.1) or (WP_075423377.1 and WP_075423379.1) | -
I2FE2SS2: ISC [2Fe-2S] Synthesis II | Flavin adenine dinucleotide reduced + 2 Fe2+ + 2 IscS with bound sulfur + IscU with bound [2Fe-2S] cluster -> Flavin adenine dinucleotide oxidized + 6 H+ + 2 IscS sulfur acceptor protein + IscU with two bound [2Fe-2S] clusters | cytosol | - | (WP_075423100.1 and WP_075423379.1) or (WP_075423377.1 and WP_075423379.1) | -
I4FE4SR: ISC [4Fe-4S] Reduction | Flavin adenine dinucleotide reduced + 2 H+ + IscU with two bound [2Fe-2S] clusters -> Flavin adenine dinucleotide oxidized + IscU with bound [4Fe-4S] cluster | cytosol | - | WP_075423379.1 or (WP_075423100.1 and WP_075423379.1) or (WP_075423377.1 and WP_075423379.1) | -
I4FE4ST: ISC [4Fe-4S] Transfer | 4 H+ + IscU with bound [4Fe-4S] cluster -> [4Fe-4S] iron-sulfur cluster + IscU scaffold protein | cytosol | - | (WP_075423100.1 and WP_075423379.1) or (WP_075423377.1 and WP_075423379.1) | -
LIPOS: Lipoate synthase | [4Fe-4S] iron-sulfur cluster + 2 S-Adenosyl-L-methionine + H+ + Nicotinamide adenine dinucleotide + Octanoate (protein bound) -> [2Fe-2S] iron-sulfur cluster + 2 5'-Deoxyadenosine + 2 Fe2+ + Lipoate (protein bound) + 2 L-Methionine + Nicotinamide adenine dinucleotide - reduced | cytosol | - | - | -
BTS5: Biotin synthase | [2Fe-2S] iron-sulfur cluster + S-Adenosyl-L-methionine + Dethiobiotin -> [2Fe-1S] desulfurated iron-sulfur cluster + Biotin + 5'-Deoxyadenosine + H+ + L-Methionine | cytosol | - | WP_075423818.1 | -
BTS3r: Biotin synthase | Dethiobiotin + 2 Sulfur <-> Biotin + Hydrogen sulfide | cytosol | 2.8.1.6 | WP_075425024.1 | -
5DOAN: 5'-deoxyadenosine nuclosidase | 5'-Deoxyadenosine + H2O -> 5'-deoxyribose + Adenine | cytosol | - | WP_075424705.1 | -
I2FE2ST: ISC [2Fe-2S] Transfer | 4 H+ + IscU with bound [2Fe-2S] cluster -> [2Fe-2S] iron-sulfur cluster + IscU scaffold protein | cytosol | - | (WP_075423100.1 and WP_075423379.1) or (WP_075423377.1 and WP_075423379.1) | -
DHFS: Dihydrofolate synthase | ATP + Dihydropteroate + L-Glutamate -> ADP + 7,8-Dihydrofolate + H+ + Phosphate | cytosol | 6.3.2.17 | WP_075423020.1 | -
DHFR: Dihydrofolate reductase | 7,8-Dihydrofolate + H+ + Nicotinamide adenine dinucleotide phosphate - reduced <-> Nicotinamide adenine dinucleotide phosphate + 5,6,7,8-Tetrahydrofolate | cytosol | 1.5.1.3 | - | -
OHPBAT: O-Phospho-4-hydroxy-L-threonine:2-oxoglutarate aminotransferase | L-Glutamate + 2-Oxo-3-hydroxy-4-phosphobutanoate <-> 2-Oxoglutarate + O-Phospho-4-hydroxy-L-threonine | cytosol | 2.6.1.52 | WP_075424046.1 | -
4HTHRS: 4-Hydroxy-L-threonine synthase | H2O + O-Phospho-4-hydroxy-L-threonine -> 4-Hydroxy-L-threonine + Phosphate | cytosol | 4.2.3.1 | WP_075424771.1 | -
4HTHRK: 4-Hydroxy-L-threonine kinase | 4-Hydroxy-L-threonine + ATP -> ADP + H+ + O-Phospho-4-hydroxy-L-threonine | cytosol | 2.7.1 | - | -
AMMQLT8: S-adenosylmethione:2-demthylmenaquinole methyltransferase (menaquinone 8) | 2-Demethylmenaquinol 8 + S-Adenosyl-L-methionine -> S-Adenosyl-L-homocysteine + H+ + Menaquinol 8 | cytosol | 2.1.1.163 | WP_075423658.1 | -
AMPMS2: 4-amino-2-methyl-5-phosphomethylpyrimidine synthetase | 5-amino-1-(5-phospho-D-ribosyl)imidazole + H2O + Nicotinamide adenine dinucleotide -> 4-Amino-2-methyl-5-phosphomethylpyrimidine + 2 Formate + 3 H+ + Nicotinamide adenine dinucleotide - reduced | cytosol | - | WP_075423926.1 | -
PMPK: Phosphomethylpyrimidine kinase | 4-Amino-2-methyl-5-phosphomethylpyrimidine + ATP -> 2-Methyl-4-amino-5-hydroxymethylpyrimidine diphosphate + ADP | cytosol | 2.7.4.7 | WP_075423924.1 or WP_075423925.1 | -
ASP1DC: Aspartate 1-decarboxylase | L-Aspartate + H+ -> Beta-Alanine + CO2 | cytosol | 4.1.1.15 | WP_075425238.1 | -
PANTS: Pantothenate synthase | Beta-Alanine + ATP + (R)-Pantoate -> AMP + H+ + (R)-Pantothenate + Diphosphate | cytosol | 6.3.2.1 | WP_075425239.1 | -
PNTK: Pantothenate kinase | ATP + (R)-Pantothenate -> D-4'-Phosphopantothenate + ADP + H+ | cytosol | 2.7.1.33 | WP_075422987.1 | -
PPNCL2: Phosphopantothenate-cysteine ligase | D-4'-Phosphopantothenate + CTP + L-Cysteine -> N-((R)-4-Phosphopantothenoyl)-L-cysteine + CMP + H+ + Diphosphate | cytosol | 6.3.2.5 | WP_075422989.1 | -
PPCDC: Phosphopantothenoylcysteine decarboxylase | N-((R)-4-Phosphopantothenoyl)-L-cysteine + H+ -> CO2 + Pantetheine 4'-phosphate | cytosol | 4.1.1.36 | WP_075422989.1 | -
PTPATi: Pantetheine-phosphate adenylyltransferase | ATP + H+ + Pantetheine 4'-phosphate -> Dephospho-CoA + Diphosphate | cytosol | 2.7.7.3 | WP_075423302.1 | -
DPCOAK: Dephospho-CoA kinase | ATP + Dephospho-CoA -> ADP + Coenzyme A + H+ | cytosol | 2.7.1.24 | WP_075425779.1 | -
ASPO3: L-aspartate oxidase | L-Aspartate + Ubiquinone-8 -> H+ + Iminoaspartate + Ubiquinol-8 | cytosol | - | WP_075425738.1 | -
ASPO5: L-aspartate oxidase | L-Aspartate + Fumarate -> H+ + Iminoaspartate + Succinate | cytosol | 1.5.99 | WP_075425738.1 | -
ASPO6: L-aspartate oxidase | L-Aspartate + O2 -> H+ + Hydrogen peroxide + Iminoaspartate | cytosol | 1.4.3.16 | WP_075425738.1 | -
BTS4: Biotin synthase | S-Adenosyl-L-methionine + Dethiobiotin + Sulfur -> Biotin + 5'-Deoxyadenosine + H+ + L-Methionine | cytosol | 2.8.1.6 | WP_075423818.1 | -
DB4PS: 3,4-Dihydroxy-2-butanone-4-phosphate synthase | D-Ribulose 5-phosphate -> 3,4-dihydroxy-2-butanone 4-phosphate + Formate + H+ | cytosol | 4.1.99.12 | WP_075425133.1 | -
RBFSa: Riboflavin synthase | 4-(1-D-Ribitylamino)-5-aminouracil + 3,4-dihydroxy-2-butanone 4-phosphate -> 6,7-Dimethyl-8-(1-D-ribityl)lumazine + 2 H2O + Phosphate | cytosol | 2.5.1.78 | WP_075425135.1 or (WP_075425131.1 and WP_075425135.1) | -
RBFSb: Riboflavin synthase | 2 6,7-Dimethyl-8-(1-D-ribityl)lumazine -> 4-(1-D-Ribitylamino)-5-aminouracil + Riboflavin | cytosol | 2.5.1.9 | WP_075425135.1 or (WP_075425131.1 and WP_075425135.1) | -
RBFK: Riboflavin kinase | ATP + Riboflavin -> ADP + FMN + H+ | cytosol | 2.7.1.26 | WP_075423128.1 or WP_075425669.1 | -
FMNAT: FMN adenylyltransferase | ATP + FMN + H+ -> Flavin adenine dinucleotide oxidized + Diphosphate | cytosol | 2.7.7.2 | WP_075425669.1 | -
DHBSH: 2,3-dihydroxybenzoylserine hydrolase | 2,3-dihydroxybenzoylserine + H2O -> 2,3-Dihydroxybenzoate + L-Serine | cytosol | - | - | -
DHBS: 2,3-dihydroxybenzoate adenylate synthase | 2,3-Dihydroxybenzoate + ATP + H+ -> (2,3-Dihydroxybenzoyl)adenylate + Diphosphate | cytosol | 2.7.7.58 | WP_075423399.1 | -
ENTCS_1: Enterochelin synthase | 3 (2,3-Dihydroxybenzoyl)adenylate + 3 L-seryl-AMP -> 6 AMP + Enterochelin + 6 H+ | cytosol | - | - | -
SERASr: (L-seryl)adenylate synthase | ATP + H+ + L-Serine <-> Diphosphate + L-seryl-AMP | cytosol | - | - | -
E4PD: Erythrose 4-phosphate dehydrogenase | D-Erythrose 4-phosphate + H2O + Nicotinamide adenine dinucleotide <-> 4-Phospho-D-erythronate + 2 H+ + Nicotinamide adenine dinucleotide - reduced | cytosol | 1.2.1.72 | - | -
PERD: Erythronate 4-phosphate (4per) dehydrogenase | 4-Phospho-D-erythronate + Nicotinamide adenine dinucleotide <-> H+ + Nicotinamide adenine dinucleotide - reduced + 2-Oxo-3-hydroxy-4-phosphobutanoate | cytosol | 1.1.1.290 | - | -
GDPDPK: GDP diphosphokinase | ATP + GDP -> AMP + H+ + Guanosine 3',5'-bis(diphosphate) | cytosol | 2.7.6.5 | WP_075423798.1 or WP_082334979.1 | -
PPGPPDP: Guanosine-3',5'-bis(diphosphate) 3'-diphosphatase | H2O + Guanosine 3',5'-bis(diphosphate) -> GDP + Diphosphate | cytosol | 3.1.7.2 | WP_075423798.1 | -
GTHOr: Glutathione oxidoreductase | Oxidized glutathione + H+ + Nicotinamide adenine dinucleotide phosphate - reduced <-> 2 Reduced glutathione + Nicotinamide adenine dinucleotide phosphate | cytosol | 1.8.1.7 | - | -
GTPCI: GTP cyclohydrolase I | GTP + H2O -> 2-Amino-4-hydroxy-6-(erythro-1,2,3-trihydroxypropyl)dihydropteridine triphosphate + Formate + H+ | cytosol | 3.5.4.16 | WP_075425104.1 or WP_082335013.1 | -
DNTPPA: Dihydroneopterin triphosphate pyrophosphatase | 2-Amino-4-hydroxy-6-(erythro-1,2,3-trihydroxypropyl)dihydropteridine triphosphate + H2O -> Dihydroneopterin monophosphate + H+ + Diphosphate | cytosol | 3.6.1.67 | WP_075424813.1 | -
DNMPPA: Dihydroneopterin monophosphate dephosphorylase | Dihydroneopterin monophosphate + H2O -> Dihydroneopterin + Phosphate | cytosol | 3.6.1.- | - | -
GTPCII2: GTP cyclohydrolase II (25drapp) | GTP + 3 H2O -> 2,5-Diamino-6-(ribosylamino)-4-(3H)-pyrimidinone 5'-phosphate + Formate + 2 H+ + Diphosphate | cytosol | 3.5.4.25 | WP_075425133.1 | -
DHPPDA2: Diaminohydroxyphosphoribosylaminopryrimidine deaminase (25drapp) | 2,5-Diamino-6-(ribosylamino)-4-(3H)-pyrimidinone 5'-phosphate + H+ + H2O -> 5-Amino-6-(5'-phosphoribosylamino)uracil + Ammonium | cytosol | 3.5.4.26 | - | -
APRAUR: 5-amino-6-(5-phosphoribosylamino)uracil reductase | 5-Amino-6-(5'-phosphoribosylamino)uracil + H+ + Nicotinamide adenine dinucleotide phosphate - reduced -> 5-Amino-6-(5'-phosphoribitylamino)uracil + Nicotinamide adenine dinucleotide phosphate | cytosol | 1.1.1.193 | WP_075425130.1 | -
PMDPHT: Pyrimidine phosphatase | 5-Amino-6-(5'-phosphoribitylamino)uracil + H2O -> 4-(1-D-Ribitylamino)-5-aminouracil + Phosphate | cytosol | 3.1.3.- | - | -
GTPDPK: GTP diphosphokinase | ATP + GTP -> AMP + Guanosine 3'-diphosphate 5'-triphosphate + H+ | cytosol | 2.7.6.5 | WP_075423798.1 or WP_075424367.1 or WP_075424996.1 or WP_082334979.1 | -
GDPTPDP: Guanosine 3'-diphosphate 5'-triphosphate 3'-diphosphatase | Guanosine 3'-diphosphate 5'-triphosphate + H2O -> GTP + Diphosphate | cytosol | 3.1.7.2 | WP_075423798.1 | -
HMPK1: Hydroxymethylpyrimidine kinase (ATP) | 4-Amino-5-hydroxymethyl-2-methylpyrimidine + ATP -> 4-Amino-2-methyl-5-phosphomethylpyrimidine + ADP + H+ | cytosol | 2.7.1.49 | WP_075423097.1 or WP_075423924.1 or WP_075423925.1 | -
ICHORS: Isochorismate synthase | Chorismate <-> Isochorismate | cytosol | 5.4.4.2 | - | -
LIPOCT: Lipoyl(octanoyl) transferase | H+ + Octanoyl-ACP (n-C8:0ACP) -> Acyl carrier protein + Octanoate (protein bound) | cytosol | - | - | -
MOHMT: 3-methyl-2-oxobutanoate hydroxymethyltransferase | 3-Methyl-2-oxobutanoate + H2O + 5,10-Methylenetetrahydrofolate -> 2-Dehydropantoate + 5,6,7,8-Tetrahydrofolate | cytosol | 2.1.2.11 | WP_075425240.1 | -
DPR: 2-dehydropantoate 2-reductase | 2-Dehydropantoate + H+ + Nicotinamide adenine dinucleotide phosphate - reduced -> Nicotinamide adenine dinucleotide phosphate + (R)-Pantoate | cytosol | 1.1.1.169 | WP_075425033.1 | -
NADDP: NAD diphosphatase | H2O + Nicotinamide adenine dinucleotide -> AMP + 2 H+ + NMN | cytosol | 3.6.1.9 | WP_075424278.1 or WP_075425145.1 | -
NMNAT: Nicotinamide-nucleotide adenylyltransferase | ATP + H+ + NMN -> Nicotinamide adenine dinucleotide + Diphosphate | cytosol | 2.7.7.18 | WP_075424690.1 | -
NADK: NAD kinase | ATP + Nicotinamide adenine dinucleotide -> ADP + H+ + Nicotinamide adenine dinucleotide phosphate | cytosol | 2.7.1.23 | WP_075424517.1 | -
NADS1: NAD synthase (nh3) | ATP + Deamino-NAD+ + Ammonium -> AMP + H+ + Nicotinamide adenine dinucleotide + Diphosphate | cytosol | 6.3.1.5 | WP_075424436.1 | -
NNAM: Nicotinamidase | H2O + Nicotinamide -> Nicotinate + Ammonium | cytosol | 3.5.1.19 | WP_075424437.1 | -
NAMNPP: Nicotinic acid mononucleotide pyrophosphorylase | ATP + H2O + Nicotinate + 5-Phospho-alpha-D-ribose 1-diphosphate -> ADP + Nicotinate D-ribonucleotide + Phosphate + Diphosphate | cytosol | 6.3.4.21 | WP_075425410.1 | -
RNMK: Ribosylnicotinamide kinase | ATP + N Ribosylnicotinamide C11H15N2O5 -> ADP + H+ + NMN | cytosol | 2.7.1.22 | WP_075425221.1 | -
SUCBZS: O-succinylbenzoate-CoA synthase | 2-Succinyl-6-hydroxy-2,4-cyclohexadiene-1-carboxylate -> H2O + O-Succinylbenzoate | cytosol | 4.2.1.113 | - | -
SUCBZL: O-succinylbenzoate-CoA ligase | ATP + Coenzyme A + O-Succinylbenzoate -> AMP + Diphosphate + O-Succinylbenzoyl-CoA | cytosol | 6.2.1.26 | - | -
NPHS: Naphthoate synthase | O-Succinylbenzoyl-CoA -> Coenzyme A + 1,4-Dihydroxy-2-naphthoate | cytosol | 4.1.3.36 | - | -
TYRL: Tyrosine lyase | S-Adenosyl-L-methionine + Nicotinamide adenine dinucleotide phosphate - reduced + L-Tyrosine -> P-Cresol + 5'-Deoxyadenosine + Dehydroglycine + H+ + L-Methionine + Nicotinamide adenine dinucleotide phosphate | cytosol | 4.1.99.19 | WP_075423921.1 | -
PDXPP: Pyridoxine 5-phosphate phosphatase | H2O + Pyridoxine 5'-phosphate -> Phosphate + Pyridoxine | cytosol | 3.1.3.74 | WP_075423018.1 | -
PYDXNK: Pyridoxine kinase | ATP + Pyridoxine -> ADP + H+ + Pyridoxine 5'-phosphate | cytosol | 2.7.1.35 | WP_075423097.1 | -

Genes: WP_075424771.1, WP_075424705.1, WP_075424799.1, WP_075424815.1, WP_075423658.1, WP_075423926.1, WP_075425130.1, WP_075425238.1, WP_075425738.1, WP_075425024.1, WP_075423818.1, WP_075423054.1, WP_075425133.1, WP_075423399.1, WP_075423020.1, WP_082334955.1, WP_075423075.1, WP_075424813.1, WP_075425779.1, WP_075425033.1, WP_075424355.1, WP_075424519.1, WP_075425669.1, WP_075423798.1, WP_082334979.1, WP_075425104.1, WP_082335013.1, WP_075424367.1, WP_075424996.1, WP_075423097.1, WP_075423924.1, WP_075423925.1, WP_075423100.1, WP_075423379.1, WP_075423377.1, WP_075423146.1, WP_075424352.1, WP_075423032.1, WP_075423031.1, WP_075425240.1, WP_075424278.1, WP_075425145.1, WP_075424517.1, WP_075424436.1, WP_075425410.1, WP_075424690.1, WP_075424437.1, WP_075425740.1, WP_075424046.1, WP_075425239.1, WP_075423018.1, WP_075422987.1, WP_075422989.1, WP_075423302.1, WP_075425025.1, WP_075423128.1, WP_075425135.1, WP_075425131.1, WP_075425221.1, WP_075423880.1, WP_075423921.1, WP_075423101.1, WP_075423699.1, WP_075423700.1, WP_075423919.1, WP_075423923.1, WP_075424357.1